One subsystem of Path2Models BMID000000140247, a genome-scale metabolic model of Pseudomonas aeruginosa (strain UCBPP-PA14): 22 reactions and 41 genes.
The model assigns no subsystems; reactions are grouped by the KEGG pathway of their KEGG reaction, so a group may be only a fragment of its pathway. Arrows are two-way because the pipeline did not curate directions.

1. 5,6-Dihydrouracil:NADP+ oxidoreductase, EC 1.3.1.1, 1.3.1.2
   H(+) + uracil + NADPH <=> NADP(+) + 5,6-dihydrouracil  (intracellular)
   Genes: PA14_05740 or MetaCyc_GI5K_459_MONOMER
   KEGG R00978

2. 5,6-Dihydrouracil amidohydrolase, EC 3.5.2.2
   H2O + 5,6-dihydrouracil <=> H(+) + N-carbamoyl-beta-alaninate  (intracellular)
   Genes: PA14_05770 or MetaCyc_GI5K_461_MONOMER
   KEGG R02269

3. N-Carbamoyl-beta-alanine amidohydrolase, EC 3.5.1.6
   2 H(+) + H2O + N-carbamoyl-beta-alaninate <=> CO(2) + beta-alanine zwitterion + NH4(+)  (intracellular)
   KEGG R00905

4. (R)-Pantoate:beta-alanine ligase (AMP-forming), EC 6.3.2.1
   H(+) + diphosphate(3-) + AMP + (R)-pantothenate <=> beta-alanine zwitterion + ATP + (R)-pantoate  (intracellular)
   Genes: PA14_62590 or MetaCyc_GI5K_5110_MONOMER
   KEGG R02473

5. L-aspartate 1-carboxy-lyase (beta-alanine-forming), EC 4.1.1.11, 4.1.1.15
   H(+) + L-aspartate(1-) <=> CO(2) + beta-alanine zwitterion  (intracellular)
   Genes: PA14_62600 or MetaCyc_GI5K_5111_MONOMER
   KEGG R00489

6. Pantothenate amidohydrolase, EC 3.5.1.22
   H2O + (R)-pantothenate <=> beta-alanine zwitterion + (R)-pantoate  (intracellular)
   Genes: PA14_62590
   KEGG R02474

7. (R)-Pantoate:NADP+ 2-oxidoreductase, EC 1.1.1.169
   H(+) + NADPH + 2-dehydropantoate <=> NADP(+) + (R)-pantoate  (intracellular)
   Genes: PA14_41900 or PA14_57160 or MetaCyc_GI5K_3383_MONOMER or MetaCyc_GI5K_4645_MONOMER
   KEGG R02472

8. 2,3-Dihydroxy-3-methylbutanoate:NADP+ oxidoreductase (isomerizing), EC 1.1.1.86
   H(+) + 2-acetyllactate + NADPH <=> NADP(+) + 2,3-dihydroxy-3-methylbutanoate  (intracellular)
   Genes: PA14_62130 or MetaCyc_GI5K_5073_MONOMER
   KEGG R03051, R04439

9. 2,3-Dihydroxy-3-methylbutanoate hydro-lyase, EC 4.2.1.9
   2,3-dihydroxy-3-methylbutanoate <=> H2O + 3-methyl-2-oxobutanoate  (intracellular)
   Genes: PA14_04630 or MetaCyc_GI5K_370_MONOMER
   KEGG R01209, R04441

10. L-Valine:2-oxoglutarate aminotransferase, EC 2.6.1.42, 2.6.1.6
   3-methyl-2-oxobutanoate + L-glutamate <=> L-valine zwitterion + 2-oxoglutarate  (intracellular)
   Genes: PA14_66260 or PA14_19870 or PA14_27500 or MetaCyc_GI5K_5403_MONOMER
   KEGG R01214

11. 5,10-Methylenetetrahydrofolate:3-methyl-2-oxobutanoate hydroxymethyltransferase, EC 2.1.2.11
   (6R)-5,10-methylenetetrahydrofolate + H2O + 3-methyl-2-oxobutanoate <=> (6S)-5,6,7,8-tetrahydrofolate + 2-dehydropantoate  (intracellular)
   Genes: PA14_43830 or PA14_62580 or MetaCyc_GI5K_3543_MONOMER or MetaCyc_GI5K_5109_MONOMER
   KEGG R01226

12. pyruvate:pyruvate acetaldehydetransferase (decarboxylating), EC 2.2.1.6, 4.1.3.18
   H(+) + 2 pyruvate <=> CO(2) + 2-acetyllactate  (intracellular)
   Genes: PA14_09820 or PA14_38200 or PA14_46120 or PA14_62150 or PA14_62160 or MetaCyc_GI5K_791_MONOMER or MetaCyc_GI5K_3090_MONOMER or MetaCyc_GI5K_5074_MONOMER or MetaCyc_GI5K_5075_MONOMER
   KEGG R00006, R00226

13. N-[(R)-4'-Phosphopantothenoyl]-L-cysteine carboxy-lyase, EC 4.1.1.36
   H(+) + N-[(R)-4-phosphonatopantothenoyl]-L-cysteinate <=> CO(2) + D-pantetheine 4'-phosphate  (intracellular)
   Genes: PA14_70240 or MetaCyc_GI5K_5719_MONOMER
   KEGG R03269

14. ATP:pantothenate 4'-phosphotransferase, EC 2.7.1.33, 2.7.1.34
   H(+) + D-pantetheine 4'-phosphate + ADP <=> pantetheine + ATP  (intracellular)
   Genes: PA14_08630
   KEGG R02971

15. ATP:pantetheine-4'-phosphate adenylyltransferase, EC 2.7.7.3
   H(+) + ATP + D-pantetheine 4'-phosphate <=> diphosphate(3-) + 3'-dephospho-CoA(2-)  (intracellular)
   Genes: PA14_04760 or MetaCyc_GI5K_381_MONOMER
   KEGG R03035

16. ATP:dephospho-CoA 3'-phosphotransferase, EC 2.7.1.24
   H(+) + CoA + ADP <=> ATP + 3'-dephospho-CoA(2-)  (intracellular)
   Genes: PA14_58780 or MetaCyc_GI5K_4780_MONOMER
   KEGG R00130

17. Dephospho-CoA nucleotidohydrolase, EC 3.6.1.9
   H2O + 3'-dephospho-CoA(2-) <=> 2 H(+) + AMP + D-pantetheine 4'-phosphate  (intracellular)
   Genes: PA14_04760
   KEGG R03036

18. (R)-4'-Phosphopantothenate:L-cysteine ligase, EC 6.3.2.5
   H(+) + diphosphate(3-) + AMP + N-[(R)-4-phosphonatopantothenoyl]-L-cysteinate <=> ATP + (R)-4'-phosphopantothenate + L-cysteine zwitterion  (intracellular)
   Genes: PA14_70240
   KEGG R04230

19. (R)-4'-Phosphopantothenate:L-cysteine ligase, EC 6.3.2.5
   (R)-4'-phosphopantothenate + L-cysteine zwitterion + CTP(3-) <=> H(+) + diphosphate(3-) + CMP + N-[(R)-4-phosphonatopantothenoyl]-L-cysteinate  (intracellular)
   Genes: PA14_70240 or MetaCyc_GI5K_5719_MONOMER
   KEGG R04231

20. ATP:pantothenate 4'-phosphotransferase, EC 2.7.1.33
   H(+) + N-[(R)-4-phosphonatopantothenoyl]-L-cysteinate + ADP <=> ATP + N-[(R)-pantothenoyl]-L-cysteinate  (intracellular)
   Genes: PA14_08630
   KEGG R04391

21. ATP:pantothenate 4'-phosphotransferase, EC 2.7.1.33
   H(+) + (R)-4'-phosphopantothenate + ADP <=> ATP + (R)-pantothenate  (intracellular)
   Genes: PA14_08630 or MetaCyc_GI5K_693_MONOMER
   KEGG R03018

22. 5,6-Dihydrouracil:NAD+ oxidoreductase, EC 1.3.1.1
   H(+) + NADH(2-) + uracil <=> 5,6-dihydrouracil + NAD(+)  (intracellular)
   Genes: PA14_05740 or MetaCyc_GI5K_459_MONOMER
   KEGG R00977

Subsystem: Pantothenate and CoA biosynthesis